One subsystem of Path2Models BMID000000141904, a genome-scale metabolic model of Ketogulonicigenium vulgare (strain Y25): 6 reactions and 18 genes.
The model assigns no subsystems; reactions are grouped by the KEGG pathway of their KEGG reaction, so a group may be only a fragment of its pathway. Arrows are two-way because the pipeline did not curate directions.

1. UDP-N-acetylmuramoyl-L-alanine:D-glutamate ligase(ADP-forming), EC 6.3.2.9
   H(+) + ADP + phosphate + UDP-N-acetylmuramoyl-L-alanyl-D-glutamate(4-) ⇌ UDP-N-acetylmuramoyl-L-alaninate(3-) + ATP + D-glutamate  (intracellular)
   Genes: EIO_1728 or MetaCyc_GHQW_1728_MONOMER

2. glutamate racemase, EC 5.1.1.3
   L-glutamate ⇌ D-glutamate  (intracellular)
   Genes: EIO_2105 or MetaCyc_GHQW_2105_MONOMER

3. UDP-N-acetylmuramate:L-alanine ligase (ADP-forming), EC 6.3.2.8
   H(+) + UDP-N-acetylmuramoyl-L-alaninate(3-) + ADP + phosphate ⇌ ATP + L-alanine zwitterion + UDP-N-acetyl-alpha-D-muramate  (intracellular)
   Genes: EIO_0375 or MetaCyc_GHQW_375_MONOMER

4. L-Glutamine amidohydrolase, EC 1.4.1.13, 1.4.7.1, 3.5.1.2, 3.5.1.38, 4.3.3.6, 6.3.5.4, 6.3.5.5
   H2O + L-glutamine zwitterion ⇌ NH4(+) + L-glutamate  (intracellular)
   Genes: EIO_0752 or EIO_0754 or EIO_2253 or MetaCyc_GHQW_3066_MONOMER or MetaCyc_GHQW_721_MONOMER or MetaCyc_GHQW_1004_MONOMER or MetaCyc_GHQW_2432_MONOMER

5. L-glutamate:NAD+ oxidoreductase (deaminating), EC 1.4.1.2, 1.4.1.3, 1.4.1.4
   H2O + NAD(+) + L-glutamate ⇌ H(+) + NADH(2-) + NH4(+) + 2-oxoglutarate  (intracellular)
   Genes: EIO_1187 or EIO_1890 or EIO_2430 or EIO_2432 or EIO_3068

6. L-Glutamate:NADP+ oxidoreductase (deaminating), EC 1.4.1.13, 1.4.1.2, 1.4.1.3, 1.4.1.4
   H2O + NADP(+) + L-glutamate ⇌ H(+) + NH4(+) + 2-oxoglutarate + NADPH  (intracellular)
   Genes: EIO_1187 or EIO_1890 or EIO_2430 or EIO_2432 or EIO_3068 or MetaCyc_GHQW_3066_MONOMER or MetaCyc_GHQW_2432_MONOMER

Genes: EIO_0375, MetaCyc_GHQW_375_MONOMER, EIO_1728, MetaCyc_GHQW_1728_MONOMER, EIO_2105, MetaCyc_GHQW_2105_MONOMER, EIO_0752, EIO_0754, EIO_2253, MetaCyc_GHQW_3066_MONOMER, MetaCyc_GHQW_721_MONOMER, MetaCyc_GHQW_1004_MONOMER, MetaCyc_GHQW_2432_MONOMER, EIO_1187, EIO_1890, EIO_2430, EIO_2432, EIO_3068

Subsystem: D-Glutamine and D-glutamate metabolism